One subsystem of 553190.4 (emmamglass/bacterialvaginosis_interactions), a genome-scale metabolic model of Gardnerella vaginalis 409-05: 4 reactions and 3 genes.
The model file names no subsystems; reactions are grouped by the subsystem or pathway that their identifiers have in BiGG, VMH, KEGG or MetaCyc, so a group may be only a fragment of its pathway.
Gene identifiers with a prefix, such as lbw:C3V36_08805, appear to be sequence matches in KEGG and can belong to other species.

1. 5-amino-6-(5-phosphoribitylamino)uracil phosphatase, EC 3.1.3.-, 3.1.3.104
   5-Amino-6--5-phosphoribitylaminouracil + H2O → 4--1-D-Ribitylamino-5-aminouracil + Phosphate  (cytosol)
   Genes: lbw:C3V36_08805

2. ATP:riboflavin 5'-phosphotransferase, EC 2.7.1.26
   Riboflavin + ATP ⇌ ADP + FMN  (cytosol)
   Genes: gva:HMPREF0424_0288 or sbr:SY1_23010

3. ATP:FMN adenylyltransferase, EC 2.7.7.2
   ATP + FMN → FAD + PPi  (cytosol)
   Genes: gva:HMPREF0424_0288 or sbr:SY1_23010

4. FAD nucleotidohydrolase, EC 3.6.1.18, 3.6.1.9
   FAD + H2O → FMN + AMP + 2 H+  (cytosol)

Subsystem: Riboflavin metabolism